Nucleotide excision repair - Synechocystis sp. PCC 7338
KEGG pathway synh03420
Organism: Synechocystis sp. PCC 7338 (Prokaryotes > Bacteria > Cyanobacteriota > Synechocystis)
Derived from the reference map by orthology, which does not show that the pathway is active here.
Only part of this genome's gene assignments is listed here.
Class: Genetic Information Processing > Replication and repair

Nucleotide excision repair (NER) is a mechanism to recognize and repair bulky DNA damage caused by compounds, environmental carcinogens, and exposure to UV-light. In humans hereditary defects in the NER pathway are linked to at least three diseases: xeroderma pigmentosum (XP), Cockayne syndrome (CS), and trichothiodystrophy (TTD). The repair of damaged DNA involves at least 30 polypeptides within two different sub-pathways of NER known as transcription-coupled repair (TCR-NER) and global genome repair (GGR-NER). TCR refers to the expedited repair of lesions located in the actively transcribed strand of genes by RNA polymerase II (RNAP II). In GGR-NER the first step of damage recognition involves XPC-hHR23B complex together with XPE complex (in prokaryotes, uvrAB complex). The following steps of GGR-NER and TCR-NER are similar.

Genes:
  ligA (HTZ78_06335): DNA ligase (NAD+) [K01972; EC 6.5.1.2]
  polA (HTZ78_16515): DNA polymerase I [K02335; EC 2.7.7.7]
  uvrA (HTZ78_07595): excinuclease ABC subunit A [K03701]
  uvrB (HTZ78_05045): excinuclease ABC subunit B [K03702]
  uvrC (HTZ78_14910): excinuclease ABC subunit C [K03703]
  mfd (HTZ78_16130): transcription-repair coupling factor (superfamily II helicase) [K03723; EC 5.6.2.4]
